One subsystem of Gut microbiome atlas model msp_1191c, a genome-scale metabolic model of Atopobium parvulum (metagenomic species pangenome msp_1191c): 3 reactions.
The model file names no subsystems; reactions are grouped by the subsystem or pathway that their identifiers have in BiGG, VMH, KEGG or MetaCyc, so a group may be only a fragment of its pathway.

1. rxn07679, EC 4.2.1.17, 4.2.1.74
   H2O + trans-2-Enoyl-OPC8-CoA -> 3-Hydroxy-OPC8-CoA  (cytosol)

2. rxn07683, EC 4.2.1.17, 4.2.1.74
   H2O + trans-2-Enoyl-OPC6-CoA -> 3-Hydroxy-OPC6-CoA  (cytosol)

3. rxn07687, EC 4.2.1.17, 4.2.1.74
   H2O + trans-2-Enoyl-OPC4-CoA -> 3-Hydroxy-OPC4-CoA  (cytosol)

Subsystem: alpha-Linolenic acid metabolism